Alcanivorax-pacificus (paromita98/RECONSTRUCTION-OF-GENOME-SCALE-METABOLIC-MODEL): heme b biosynthesis V (aerobic)
Organism: Isoalcanivorax pacificus
4 reactions and 2 genes.

1. Uroporphyrinogen-III carboxy-lyase, EC 4.1.1.37
   4 H+ + UroporphyrinogenIII => 4 CO2 + CoproporphyrinogenIII  (cytosol)
   Genes: NZ_CP004387_1_363109_364149

2. Coproporphyrinogen:oxygen oxidoreductase(decarboxylating), EC 1.3.3.3
   2 H+ + O2 + CoproporphyrinogenIII => 2 H2O + 2 CO2 + ProtoporphyrinogenIX  (cytosol)
   Genes: NZ_CP004387_1_35030_35935

3. coproporphyrinogen oxidase, EC 1.3.3.3
   2 H+ + 2 O2 + CoproporphyrinogenIII => 2 CO2 + 2 H2O2 + ProtoporphyrinogenIX  (cytosol)
   Genes: NZ_CP004387_1_35030_35935

4. Uroporphyrinogen I carboxy-lyase, EC 4.1.1.37
   4 H+ + UroporphyrinogenI => 4 CO2 + CoproporphyrinogenI  (cytosol)
   Genes: NZ_CP004387_1_363109_364149